A KEGG organism pathway
Organism: Fusarium keratoplasticum (Eukaryotes > Fungi > Ascomycetes > Sordariomycetes)
Genes are placed on KEGG's reference pathway by orthology. The organism may not use every step.

Reaction sequence 1
(1) Pyruvate => (S)-2-Acetolactate. (S)-2-Acetolactate + CO2 <=> 2 Pyruvate (R00226, EC 2.2.1.6). Catalysed by acetolactate synthase I/II/III large subunit: NCS57_00829800, NCS57_00983900, NCS57_01087800; acetolactate synthase I/III small subunit: NCS57_00562400.
(2) (S)-2-Acetolactate <=> 3-Hydroxy-3-methyl-2-oxobutanoic acid (R05071, EC 1.1.1.86). Catalysed by ketol-acid reductoisomerase: NCS57_00748600.
(3) 3-Hydroxy-3-methyl-2-oxobutanoic acid => (R)-2,3-Dihydroxy-3-methylbutanoate. (R)-2,3-Dihydroxy-3-methylbutanoate + NADP+ <=> 3-Hydroxy-3-methyl-2-oxobutanoic acid + NADPH + H+ (R04440, EC 1.1.1.86). Catalysed by ketol-acid reductoisomerase: NCS57_00748600.
- Alternative to steps 2-3: (S)-2-Acetolactate => (R)-2,3-Dihydroxy-3-methylbutanoate. (R)-2,3-Dihydroxy-3-methylbutanoate + NADP+ <=> (S)-2-Acetolactate + NADPH + H+ (R04439, EC 1.1.1.86). Catalysed by ketol-acid reductoisomerase: NCS57_00748600.
(4) (R)-2,3-Dihydroxy-3-methylbutanoate => 3-Methyl-2-oxobutanoic acid. (R)-2,3-Dihydroxy-3-methylbutanoate <=> 3-Methyl-2-oxobutanoic acid + H2O (R04441, EC 4.2.1.9). Catalysed by dihydroxy-acid dehydratase: NCS57_00867400, NCS57_01266500, NCS57_01423900.
(5) 3-Methyl-2-oxobutanoic acid <=> L-Valine. L-Valine + 2-Oxoglutarate <=> 3-Methyl-2-oxobutanoic acid + L-Glutamate (R01214, EC 2.6.1.42). Catalysed by branched-chain amino acid aminotransferase: NCS57_00174900, NCS57_00205300, NCS57_00291200, NCS57_00329700, NCS57_00813200, NCS57_00930400, NCS57_00932400, NCS57_00937700, NCS57_01078100, NCS57_01221400.
(6) New starting compound: 2-Oxobutanoate => (S)-2-Aceto-2-hydroxybutanoate. Pyruvate + 2-Oxobutanoate <=> (S)-2-Aceto-2-hydroxybutanoate + CO2 (R08648, EC 2.2.1.6). Catalysed by acetolactate synthase I/II/III large subunit: NCS57_00829800, NCS57_00983900, NCS57_01087800; acetolactate synthase I/III small subunit: NCS57_00562400.
(7) (S)-2-Aceto-2-hydroxybutanoate <=> (R)-3-Hydroxy-3-methyl-2-oxopentanoate (R05069, EC 1.1.1.86). Catalysed by ketol-acid reductoisomerase: NCS57_00748600.
(8) (R)-3-Hydroxy-3-methyl-2-oxopentanoate => (R)-2,3-Dihydroxy-3-methylpentanoate. (R)-2,3-Dihydroxy-3-methylpentanoate + NADP+ <=> (R)-3-Hydroxy-3-methyl-2-oxopentanoate + NADPH + H+ (R05068, EC 1.1.1.86). Catalysed by ketol-acid reductoisomerase: NCS57_00748600.
(9) (R)-2,3-Dihydroxy-3-methylpentanoate => (S)-3-Methyl-2-oxopentanoic acid. (R)-2,3-Dihydroxy-3-methylpentanoate <=> (S)-3-Methyl-2-oxopentanoic acid + H2O (R05070, EC 4.2.1.9). Catalysed by dihydroxy-acid dehydratase: NCS57_00867400, NCS57_01266500, NCS57_01423900.
(10) (S)-3-Methyl-2-oxopentanoic acid <=> L-Isoleucine. L-Isoleucine + 2-Oxoglutarate <=> (S)-3-Methyl-2-oxopentanoic acid + L-Glutamate (R02199, EC 2.6.1.42). Catalysed by branched-chain amino acid aminotransferase: NCS57_00174900, NCS57_00205300, NCS57_00291200, NCS57_00329700, NCS57_00813200, NCS57_00930400, NCS57_00932400, NCS57_00937700, NCS57_01078100, NCS57_01221400.

Reaction sequence 2
(1) Oxaloacetate + Acetyl-CoA => Citrate. Citrate + CoA <=> Acetyl-CoA + H2O + Oxaloacetate (R00351, EC 2.3.3.1, 2.3.3.5). Catalysed by citrate synthase: NCS57_00039200, NCS57_00787600.
(2) Citrate => Isocitrate. Citrate <=> cis-Aconitate + H2O (R01325, EC 4.2.1.3). Catalysed by aconitate hydratase: NCS57_00545600, NCS57_00800300, NCS57_01193600, NCS57_01429400. Then: Isocitrate <=> cis-Aconitate + H2O (R01900, EC 4.2.1.3). Catalysed by aconitate hydratase: NCS57_00545600, NCS57_00800300, NCS57_01193600, NCS57_01429400. Alternatively: Citrate <=> Isocitrate (R01324, EC 4.2.1.3). Catalysed by aconitate hydratase: NCS57_00545600, NCS57_00800300, NCS57_01193600, NCS57_01429400.
(3) Isocitrate => 2-Oxoglutarate. Isocitrate + NADP+ <=> Oxalosuccinate + NADPH + H+ (R01899, EC 1.1.1.42). Catalysed by isocitrate dehydrogenase: NCS57_00765500. Then: Oxalosuccinate <=> 2-Oxoglutarate + CO2 (R00268, EC 1.1.1.42). Catalysed by isocitrate dehydrogenase: NCS57_00765500. Alternatively: Isocitrate + NADP+ <=> 2-Oxoglutarate + CO2 + NADPH + H+ (R00267, EC 1.1.1.42). Catalysed by isocitrate dehydrogenase: NCS57_00765500. Alternatively: Isocitrate + NAD+ <=> 2-Oxoglutarate + CO2 + NADH + H+ (R00709, EC 1.1.1.41). Catalysed by isocitrate dehydrogenase (NAD+): NCS57_00215600, NCS57_00270000.

Reaction sequence 3
(1) L-Glutamate => N-Acetyl-L-glutamate. Acetyl-CoA + L-Glutamate <=> CoA + N-Acetyl-L-glutamate (R00259, EC 2.3.1.1). Catalysed by amino-acid N-acetyltransferase: NCS57_01242100; glutamate N-acetyltransferase / amino-acid N-acetyltransferase: NCS57_01144300.
(2) N-Acetyl-L-glutamate => N-Acetyl-L-glutamate 5-phosphate. ATP + N-Acetyl-L-glutamate <=> ADP + N-Acetyl-L-glutamate 5-phosphate (R02649, EC 2.7.2.8). Catalysed by N-acetyl-gamma-glutamyl-phosphate reductase / acetylglutamate kinase: NCS57_00419200.
(3) N-Acetyl-L-glutamate 5-phosphate => N-Acetyl-L-glutamate 5-semialdehyde. N-Acetyl-L-glutamate 5-semialdehyde + Orthophosphate + NADP+ <=> N-Acetyl-L-glutamate 5-phosphate + NADPH + H+ (R03443, EC 1.2.1.38). Catalysed by N-acetyl-gamma-glutamyl-phosphate reductase / acetylglutamate kinase: NCS57_00419200.
(4) N-Acetyl-L-glutamate 5-semialdehyde => N-Acetylornithine. N-Acetylornithine + 2-Oxoglutarate <=> N-Acetyl-L-glutamate 5-semialdehyde + L-Glutamate (R02283, EC 2.6.1.11). Catalysed by acetylornithine aminotransferase: NCS57_00024200, NCS57_00338600, NCS57_00924500.
(5) N-Acetylornithine => L-Ornithine. N-Acetylornithine + H2O <=> Acetate + L-Ornithine (R00669, EC 3.5.1.16). Catalysed by acetylornithine deacetylase: NCS57_00207100. Alternatively: N-Acetylornithine + L-Glutamate <=> L-Ornithine + N-Acetyl-L-glutamate (R02282, EC 2.3.1.35). Catalysed by glutamate N-acetyltransferase / amino-acid N-acetyltransferase: NCS57_01144300.

Reaction sequence 4
(1) 2-Oxoglutarate + Acetyl-CoA => (R)-2-Hydroxybutane-1,2,4-tricarboxylate. Acetyl-CoA + H2O + 2-Oxoglutarate <=> (R)-2-Hydroxybutane-1,2,4-tricarboxylate + CoA (R00271, EC 2.3.3.14). Catalysed by homocitrate synthase: NCS57_00167300, NCS57_00956000.
(2) (R)-2-Hydroxybutane-1,2,4-tricarboxylate => (Z)-But-1-ene-1,2,4-tricarboxylate. (R)-2-Hydroxybutane-1,2,4-tricarboxylate <=> (Z)-But-1-ene-1,2,4-tricarboxylate + H2O (R03444, EC 4.2.1.-). Catalysed by homoaconitase: NCS57_00739500.
(3) (Z)-But-1-ene-1,2,4-tricarboxylate => Homoisocitrate. Homoisocitrate <=> (Z)-But-1-ene-1,2,4-tricarboxylate + H2O (R04371, EC 4.2.1.36). Catalysed by homoaconitate hydratase: NCS57_00218100, NCS57_00999500.
(4) Homoisocitrate => 2-Oxoadipate. Homoisocitrate + NAD+ <=> 2-Oxoadipate + CO2 + NADH + H+ (R01934, EC 1.1.1.87). Catalysed by homoisocitrate dehydrogenase: NCS57_00042600.

Reaction sequence 5
(1) 3-Methyl-2-oxobutanoic acid + Acetyl-CoA => alpha-Isopropylmalate. alpha-Isopropylmalate + CoA <=> Acetyl-CoA + 3-Methyl-2-oxobutanoic acid + H2O (R01213, EC 2.3.3.13). Catalysed by 2-isopropylmalate synthase: NCS57_01174400.
(2) alpha-Isopropylmalate => (2R,3S)-3-Isopropylmalate. alpha-Isopropylmalate <=> 2-Isopropylmaleate + H2O (R03968, EC 4.2.1.33). Catalysed by 3-isopropylmalate dehydratase: NCS57_00271100. Then: (2R,3S)-3-Isopropylmalate <=> 2-Isopropylmaleate + H2O (R04001, EC 4.2.1.33). Catalysed by 3-isopropylmalate dehydratase: NCS57_00271100.
(3) (2R,3S)-3-Isopropylmalate => 4-Methyl-2-oxopentanoate. (2R,3S)-3-Isopropylmalate + NAD+ <=> (2S)-2-Isopropyl-3-oxosuccinate + NADH + H+ (R04426, EC 1.1.1.85). Catalysed by 3-isopropylmalate dehydrogenase: NCS57_00635700, NCS57_01233400, NCS57_01281500. Then: 4-Methyl-2-oxopentanoate + CO2 <=> (2S)-2-Isopropyl-3-oxosuccinate (R01652). Non-enzymatic.

Further reactions
- D-erythro-3-Methylmalate => 2-Oxobutanoate. 2-Oxobutanoate + CO2 + NADH + H+ <=> D-erythro-3-Methylmalate + NAD+ (R00994, EC 1.1.1.85). Catalysed by 3-isopropylmalate dehydrogenase: NCS57_00635700, NCS57_01233400, NCS57_01281500.
- L-Aspartate => 4-Phospho-L-aspartate. ATP + L-Aspartate <=> ADP + 4-Phospho-L-aspartate (R00480, EC 2.7.2.4). Catalysed by aspartate kinase: NCS57_00963400, NCS57_01116200.
- 4-Phospho-L-aspartate => L-Aspartate 4-semialdehyde. L-Aspartate 4-semialdehyde + Orthophosphate + NADP+ <=> 4-Phospho-L-aspartate + NADPH + H+ (R02291, EC 1.2.1.11). Catalysed by aspartate-semialdehyde dehydrogenase: NCS57_00406800, NCS57_00963500.
- 2-Oxoglutarate <=> L-Glutamate. L-Alanine + 2-Oxoglutarate <=> Pyruvate + L-Glutamate (R00258, EC 2.6.1.2). Catalysed by alanine transaminase: NCS57_00389500.
- Links 2-Oxoglutarate + L-Phenylalanine and L-Glutamate + Phenylpyruvate. L-Phenylalanine + 2-Oxoglutarate <=> Phenylpyruvate + L-Glutamate (R00694, EC 2.6.1.1, 2.6.1.5, 2.6.1.57). Catalysed by aromatic amino acid aminotransferase I / 2-aminoadipate transaminase: NCS57_00055100, NCS57_00461400, NCS57_01226300, NCS57_01313200; aspartate aminotransferase, cytoplasmic: NCS57_00253300, NCS57_00984200, NCS57_01338200; aspartate aminotransferase, mitochondrial: NCS57_00709300.
- Links 2-Oxoglutarate + L-Tyrosine and L-Glutamate + 3-(4-Hydroxyphenyl)pyruvate. L-Tyrosine + 2-Oxoglutarate <=> 3-(4-Hydroxyphenyl)pyruvate + L-Glutamate (R00734, EC 2.6.1.1, 2.6.1.5, 2.6.1.57). Catalysed by aromatic amino acid aminotransferase I / 2-aminoadipate transaminase: NCS57_00055100, NCS57_00461400, NCS57_01226300, NCS57_01313200; aspartate aminotransferase, cytoplasmic: NCS57_00253300, NCS57_00984200, NCS57_01338200; aspartate aminotransferase, mitochondrial: NCS57_00709300.
- 2-Oxoglutarate => Succinyl-CoA. 2-Oxoglutarate + CoA + NAD+ <=> Succinyl-CoA + CO2 + NADH + H+ (R08549, EC 1.2.1.105). Catalysed by 2-oxoglutarate dehydrogenase E1 component: NCS57_00683500, NCS57_01050700; dihydrolipoyl dehydrogenase: NCS57_00549800; 2-oxoglutarate dehydrogenase E2 component (dihydrolipoamide succinyltransferase): NCS57_00547500, NCS57_00683400.
- Homoisocitrate => Oxaloglutarate. Homoisocitrate + NAD+ <=> Oxaloglutarate + NADH + H+ (R04862, EC 1.1.1.87). Catalysed by homoisocitrate dehydrogenase: NCS57_00042600.
- Oxaloglutarate => 2-Oxoadipate. Oxaloglutarate <=> 2-Oxoadipate + CO2 (R01936, EC 1.1.1.87). Catalysed by homoisocitrate dehydrogenase: NCS57_00042600.
- 2-Oxoadipate => Glutaryl-CoA. 2-Oxoadipate + CoA + NAD+ <=> Glutaryl-CoA + CO2 + NADH + H+ (R01933, EC 1.2.1.-). Catalysed by dihydrolipoyl dehydrogenase: NCS57_00549800; 2-oxoglutarate dehydrogenase E2 component (dihydrolipoamide succinyltransferase): NCS57_00547500, NCS57_00683400.
- 2-Oxoadipate <=> L-2-Aminoadipate. L-2-Aminoadipate + 2-Oxoglutarate <=> 2-Oxoadipate + L-Glutamate (R01939, EC 2.6.1.39). Catalysed by aromatic amino acid aminotransferase I / 2-aminoadipate transaminase: NCS57_00055100, NCS57_00461400, NCS57_01226300, NCS57_01313200.
- Pyruvate => Acetyl-CoA. Pyruvate + CoA + NAD+ <=> Acetyl-CoA + CO2 + NADH + H+ (R00209, EC 1.2.1.104). Catalysed by pyruvate dehydrogenase E1 component subunit alpha: NCS57_01039500; pyruvate dehydrogenase E1 component subunit beta: NCS57_00451700; dihydrolipoyl dehydrogenase: NCS57_00549800; pyruvate dehydrogenase E2 component (dihydrolipoyllysine-residue acetyltransferase): NCS57_00850500.
- 3-Methyl-2-oxobutanoic acid => 2-Methylpropanoyl-CoA. 3-Methyl-2-oxobutanoic acid + CoA + NAD+ <=> 2-Methylpropanoyl-CoA + CO2 + NADH + H+ (R01210, EC 1.2.1.25). Catalysed by 2-oxoisovalerate dehydrogenase E1 component subunit alpha: NCS57_00302400, NCS57_00983700, NCS57_01087900; 2-oxoisovalerate dehydrogenase E1 component subunit beta: NCS57_00394800, NCS57_00983800; dihydrolipoyl dehydrogenase: NCS57_00549800; 2-oxoisovalerate dehydrogenase E2 component (dihydrolipoyl transacylase): NCS57_00081700, NCS57_00983600.
- 2-Oxobutanoate <=> (S)-2-Aminobutanoate. (S)-2-Aminobutanoate + 2-Oxoglutarate <=> 2-Oxobutanoate + L-Glutamate (R10991, EC 2.6.1.42). Catalysed by branched-chain amino acid aminotransferase: NCS57_00174900, NCS57_00205300, NCS57_00291200, NCS57_00329700, NCS57_00813200, NCS57_00930400, NCS57_00932400, NCS57_00937700, NCS57_01078100, NCS57_01221400.
- (S)-3-Methyl-2-oxopentanoic acid => (S)-2-Methylbutanoyl-CoA. (S)-3-Methyl-2-oxopentanoic acid + CoA + NAD+ <=> (S)-2-Methylbutanoyl-CoA + CO2 + NADH + H+ (R03171, EC 1.2.1.25). Catalysed by 2-oxoisovalerate dehydrogenase E1 component subunit alpha: NCS57_00302400, NCS57_00983700, NCS57_01087900; 2-oxoisovalerate dehydrogenase E1 component subunit beta: NCS57_00394800, NCS57_00983800; dihydrolipoyl dehydrogenase: NCS57_00549800; 2-oxoisovalerate dehydrogenase E2 component (dihydrolipoyl transacylase): NCS57_00081700, NCS57_00983600.
- Oxaloacetate <=> L-Aspartate. L-Aspartate + 2-Oxoglutarate <=> Oxaloacetate + L-Glutamate (R00355, EC 2.6.1.1). Catalysed by aspartate aminotransferase, cytoplasmic: NCS57_00253300, NCS57_00984200, NCS57_01338200; aspartate aminotransferase, mitochondrial: NCS57_00709300.
- alpha-Isopropylmalate => (2R,3S)-3-Isopropylmalate. (2R,3S)-3-Isopropylmalate <=> alpha-Isopropylmalate (R10170, EC 4.2.1.33). Catalysed by 3-isopropylmalate dehydratase: NCS57_00271100.
- (2R,3S)-3-Isopropylmalate => 4-Methyl-2-oxopentanoate. (2R,3S)-3-Isopropylmalate + NAD+ <=> 4-Methyl-2-oxopentanoate + CO2 + NADH + H+ (R10052, EC 1.1.1.85). Catalysed by 3-isopropylmalate dehydrogenase: NCS57_00635700, NCS57_01233400, NCS57_01281500.
- 4-Methyl-2-oxopentanoate <=> L-Leucine. L-Leucine + 2-Oxoglutarate <=> 4-Methyl-2-oxopentanoate + L-Glutamate (R01090, EC 2.6.1.42). Catalysed by branched-chain amino acid aminotransferase: NCS57_00174900, NCS57_00205300, NCS57_00291200, NCS57_00329700, NCS57_00813200, NCS57_00930400, NCS57_00932400, NCS57_00937700, NCS57_01078100, NCS57_01221400.
- 4-Methyl-2-oxopentanoate => 3-Methylbutanoyl-CoA. 4-Methyl-2-oxopentanoate + CoA + NAD+ <=> 3-Methylbutanoyl-CoA + CO2 + NADH + H+ (R01651, EC 1.2.1.25). Catalysed by 2-oxoisovalerate dehydrogenase E1 component subunit alpha: NCS57_00302400, NCS57_00983700, NCS57_01087900; 2-oxoisovalerate dehydrogenase E1 component subunit beta: NCS57_00394800, NCS57_00983800; dihydrolipoyl dehydrogenase: NCS57_00549800; 2-oxoisovalerate dehydrogenase E2 component (dihydrolipoyl transacylase): NCS57_00081700, NCS57_00983600.
- L-Alanine <=> Pyruvate. L-Alanine + Glyoxylate <=> Pyruvate + Glycine (R00369, EC 2.6.1.44). Catalysed by alanine-glyoxylate transaminase / serine-glyoxylate transaminase / serine-pyruvate transaminase: NCS57_00690800.
- Links 2-Oxo-5-methylthiopentanoic acid and Homomethionine. 2-Oxo-5-methylthiopentanoic acid + L-Amino acid <=> Homomethionine + 2-Oxo acid (R08622, EC 2.6.1.-). Catalysed by branched-chain amino acid aminotransferase: NCS57_00174900, NCS57_00205300, NCS57_00291200, NCS57_00329700, NCS57_00813200, NCS57_00930400, NCS57_00932400, NCS57_00937700, NCS57_01078100, NCS57_01221400.
- Links 2-Oxo-6-methylthiohexanoic acid and Dihomomethionine. 2-Oxo-6-methylthiohexanoic acid + L-Amino acid <=> Dihomomethionine + 2-Oxo acid (R08626, EC 2.6.1.-). Catalysed by branched-chain amino acid aminotransferase: NCS57_00174900, NCS57_00205300, NCS57_00291200, NCS57_00329700, NCS57_00813200, NCS57_00930400, NCS57_00932400, NCS57_00937700, NCS57_01078100, NCS57_01221400.

Name of this pathway: 2-Oxocarboxylic acid metabolism - Fusarium keratoplasticum
KEGG pathway fkr01210
Class: Pathway map

2-Oxocarboxylic acids, also called 2-oxo acids and alpha-keto acids, are the most elementary set of metabolites that includes pyruvate (2-oxopropanoate), 2-oxobutanoate, oxaloacetate (2-oxosuccinate) and 2-oxoglutarate. This diagram illustrates the architecture of chain extension and modification reaction modules for 2-oxocarboxylic acids. The chain extension module RM001 is a tricarboxylic pathway where acetyl-CoA derived carbon is used to extend the chain length by one. The chain modification modules RM002 (including RM032) and RM033, together with a reductive amination step (RC00006 or RC00036), generate basic and branched-chain amino acids, respectively. The modification module RM030 is used in the biosynthesis of glucosinolates, a class of plant secondary metabolites, for conversion to oxime followed by addition of thio-glucose moiety. Furthermore, the chain extension from 2-oxoadipate to 2-oxosuberate is followed by coenzyme B biosynthesis in methonogenic archaea.

Modules complete in this genome
- Valine/isoleucine biosynthesis, pyruvate => valine / 2-oxobutanoate => isoleucine (M00019)
- Ornithine biosynthesis, glutamate => ornithine (M00028)
- Citrate cycle, first carbon oxidation, oxaloacetate => 2-oxoglutarate (M00010)
- Citrate cycle, second carbon oxidation, 2-oxoglutarate => oxaloacetate (M00011)
- Lysine biosynthesis, 2-oxoglutarate => 2-oxoadipate (M00433)
- Leucine biosynthesis, 2-oxoisovalerate => 2-oxoisocaproate (M00432)
- Pyruvate oxidation, pyruvate => acetyl-CoA (M00307)

Related pathways
- Citrate cycle (TCA cycle); Arginine biosynthesis; Alanine, aspartate and glutamate metabolism; Glycine, serine and threonine metabolism; Cysteine and methionine metabolism; Valine, leucine and isoleucine biosynthesis; Lysine biosynthesis; Lysine degradation; Pyruvate metabolism; Propanoate metabolism; Methane metabolism
